A KEGG organism pathway
Organism: Corynebacterium sp. ATCC 6931 (Prokaryotes > Bacteria > Actinomycetota > Corynebacterium)
The steps and any description are KEGG's general ones. This genome's genes are matched to them by orthology.

## Reaction sequence 1
1) L-Valine <=> 3-Methyl-2-oxobutanoic acid. L-Valine + 2-Oxoglutarate <=> 3-Methyl-2-oxobutanoic acid + L-Glutamate (R01214, EC 2.6.1.42). Catalysed by branched-chain amino acid aminotransferase: ilvE (DR71_334).
2) 3-Methyl-2-oxobutanoic acid => 2-Dehydropantoate. 5,10-Methylenetetrahydrofolate + 3-Methyl-2-oxobutanoic acid + H2O <=> Tetrahydrofolate + 2-Dehydropantoate (R01226, EC 2.1.2.11). Catalysed by 3-methyl-2-oxobutanoate hydroxymethyltransferase: panB (DR71_363).
3) 2-Dehydropantoate <=> (R)-Pantoate. (R)-Pantoate + NADP+ <=> 2-Dehydropantoate + NADPH + H+ (R02472, EC 1.1.1.169). Catalysed by 2-dehydropantoate 2-reductase: DR71_351.
4) New starting compound: L-Aspartate => beta-Alanine. L-Aspartate <=> beta-Alanine + CO2 (R00489, EC 4.1.1.11). Catalysed by aspartate 1-decarboxylase: panD (DR71_797).
5) (R)-Pantoate + beta-Alanine => Pantothenate. ATP + (R)-Pantoate + beta-Alanine <=> AMP + Diphosphate + Pantothenate (R02473, EC 6.3.2.1). Catalysed by pantoate--beta-alanine ligase: panC (DR71_798).

## Reaction sequence 2
1) Pantothenate => D-4'-Phosphopantothenate. ATP + Pantothenate <=> ADP + D-4'-Phosphopantothenate (R03018, EC 2.7.1.33). Catalysed by type I pantothenate kinase: coaA (DR71_504).
2) D-4'-Phosphopantothenate => (R)-4'-Phosphopantothenoyl-L-cysteine. CTP + D-4'-Phosphopantothenate + L-Cysteine <=> CMP + Diphosphate + (R)-4'-Phosphopantothenoyl-L-cysteine (R04231, EC 6.3.2.5). Catalysed by phosphopantothenoylcysteine decarboxylase / phosphopantothenate---cysteine ligase: coaBC (DR71_2175).
3) (R)-4'-Phosphopantothenoyl-L-cysteine => Pantetheine 4'-phosphate. (R)-4'-Phosphopantothenoyl-L-cysteine <=> Pantetheine 4'-phosphate + CO2 (R03269, EC 4.1.1.36). Catalysed by phosphopantothenoylcysteine decarboxylase / phosphopantothenate---cysteine ligase: coaBC.
4) Pantetheine 4'-phosphate <=> Dephospho-CoA. ATP + Pantetheine 4'-phosphate <=> Diphosphate + Dephospho-CoA (R03035, EC 2.7.7.3). Catalysed by pantetheine-phosphate adenylyltransferase: coaD (DR71_1970).
5) Dephospho-CoA => CoA. ATP + Dephospho-CoA <=> ADP + CoA (R00130, EC 2.7.1.24). Catalysed by dephospho-CoA kinase: coaE (DR71_195).

## Further reactions
* CoA + Apo-[acyl-carrier protein] => Acyl-carrier protein + Adenosine 3',5'-bisphosphate. CoA + Apo-[acyl-carrier protein] <=> Adenosine 3',5'-bisphosphate + Acyl-carrier protein (R01625, EC 2.7.8.7). Catalysed by holo-[acyl-carrier protein] synthase: ppt1 (DR71_1676).
* Pyruvate => (S)-2-Acetolactate. (S)-2-Acetolactate + CO2 <=> 2 Pyruvate (R00226, EC 2.2.1.6). Catalysed by acetolactate synthase I/II/III large subunit: ilvB (DR71_1918), DR71_358; acetolactate synthase I/III small subunit: ilvN (DR71_1919).
* (S)-2-Acetolactate => (R)-2,3-Dihydroxy-3-methylbutanoate. (R)-2,3-Dihydroxy-3-methylbutanoate + NADP+ <=> (S)-2-Acetolactate + NADPH + H+ (R04439, EC 1.1.1.86). Catalysed by ketol-acid reductoisomerase: ilvC (DR71_1920).
* (R)-2,3-Dihydroxy-3-methylbutanoate => 3-Methyl-2-oxobutanoic acid. (R)-2,3-Dihydroxy-3-methylbutanoate <=> 3-Methyl-2-oxobutanoic acid + H2O (R04441, EC 4.2.1.9). Catalysed by dihydroxy-acid dehydratase: ilvD (DR71_1915).
* Pantetheine => Pantetheine 4'-phosphate. ATP + Pantetheine <=> ADP + Pantetheine 4'-phosphate (R02971, EC 2.7.1.33). Catalysed by type I pantothenate kinase: coaA.
* N-((R)-Pantothenoyl)-L-cysteine => (R)-4'-Phosphopantothenoyl-L-cysteine. ATP + N-((R)-Pantothenoyl)-L-cysteine <=> ADP + (R)-4'-Phosphopantothenoyl-L-cysteine (R04391, EC 2.7.1.33). Catalysed by type I pantothenate kinase: coaA.

The pathway described above: Pantothenate and CoA biosynthesis - Corynebacterium sp. ATCC 6931
KEGG pathway coa00770
Class: Metabolism > Metabolism of cofactors and vitamins

## Modules complete in this genome
* Valine/isoleucine biosynthesis, pyruvate => valine / 2-oxobutanoate => isoleucine (M00019)
* Pantothenate biosynthesis, valine/L-aspartate => pantothenate (M00119)
* Coenzyme A biosynthesis, pantothenate => CoA (M00120)
